tRNA charging in an organism or community that the file does not name
Subsystem of ModelinRefCondition_fmettrna (SystemsBioinformatics/cbmpy), a genome-scale metabolic model of an organism or community that the file does not name. It holds 19 reactions.
The model file names no subsystems; reactions are grouped by the subsystem or pathway that their identifiers have in BiGG, VMH, KEGG or MetaCyc, so a group may be only a fragment of its pathway.

reaction | equation | compartment | EC | gene rule | PMID
SERTRS: Seryl-tRNA synthetase | ATP + L-Serine + tRNA(Ser) → Diphosphate + AMP + L-Seryl-tRNA(Ser) | cytosol | 6.1.1.11 | - | -
THRTRS: Threonyl-tRNA synthetase | ATP + L-Threonine + tRNA(Thr) → Diphosphate + AMP + L-Threonyl-tRNA(Thr) | cytosol | 6.1.1.3 | - | -
PROTRS: Prolyl-tRNA synthetase | ATP + L-Proline + tRNA(Pro) → Diphosphate + AMP + L-Prolyl-tRNA(Pro) | cytosol | 6.1.1.15 | - | -
TRPTRS: Tryptophanyl-tRNA synthetase | ATP + L-Tryptophan + tRNA(Trp) → Diphosphate + AMP + L-Tryptophanyl-tRNA(Trp) | cytosol | 6.1.1.2 | - | -
ASPTRS: Aspartyl-tRNA synthetase | ATP + L-Aspartate + tRNA(Asp) → Diphosphate + AMP + L-Aspartyl-tRNA(Asp) | cytosol | 6.1.1.12, 6.1.1.23 | - | -
ALATRS: Alanyl-tRNA synthetase | ATP + L-Alanine + tRNA(Ala) → Diphosphate + AMP + L-Alanyl-tRNA(Ala) | cytosol | 6.1.1.7 | - | -
ASNTRS: Asparaginyl-tRNA synthetase | ATP + L-Asparagine + tRNA(Asn) → Diphosphate + AMP + L-Asparaginyl-tRNA(Asn) | cytosol | 6.1.1.22 | - | -
ARGTRS: Arginyl-tRNA synthetase | ATP + L-Arginine + tRNA(Arg) → Diphosphate + AMP + L-Arginyl-tRNA(Arg) | cytosol | 6.1.1.19 | - | -
LYSTRS: Lysyl-tRNA synthetase | ATP + L-Lysine + tRNA(Lys) → Diphosphate + AMP + L-Lysine-tRNA (Lys) | cytosol | 6.1.1.6 | - | -
ILETRS: Isoleucyl-tRNA synthetase | ATP + L-Isoleucine + tRNA(Ile) → Diphosphate + AMP + L-Isoleucyl-tRNA(Ile) | cytosol | 6.1.1.5 | - | -
LEUTRS: Leucyl-tRNA synthetase | ATP + L-Leucine + tRNA(Leu) → Diphosphate + AMP + L-Leucyl-tRNA(Leu) | cytosol | 6.1.1.4 | - | -
GLYTRS: Glycyl-tRNA synthetase | ATP + Glycine + tRNA(Gly) → Diphosphate + AMP + Glycyl-tRNA(Gly) | cytosol | 6.1.1.14 | - | -
HISTRS: Histidyl-tRNA synthetase | ATP + L-Histidine + tRNA(His) → Diphosphate + AMP + L-Histidyl-tRNA(His) | cytosol | 6.1.1.21 | - | -
CYSTRS: Cysteinyl-tRNA synthetase | ATP + L-Cysteine + tRNA(Cys) → Diphosphate + AMP + L-Cysteinyl-tRNA(Cys) | cytosol | 6.1.1.15, 6.1.1.16 | - | -
METTRS: Methionyl-tRNA synthetase | ATP + L-Methionine + tRNA(Met) → Diphosphate + AMP + L-Methionyl-tRNA (Met) | cytosol | 6.1.1.10 | - | -
FMETTRS: Methionyl-tRNA formyltransferase | 10-Formyltetrahydrofolate + L-Methionyl-tRNA (Met) → H+ + 5,6,7,8-Tetrahydrofolate + N-Formylmethionyl-tRNA | cytosol | 2.1.2.9 | - | -
TYRTRS: tyrosyl-tRNA synthetase | ATP + L-Tyrosine + tRNA(Tyr) → Diphosphate + AMP + L-Tyrosyl-tRNA(Tyr) | cytosol | 6.1.1.1 | - | -
VALTRS: Valyl-tRNA synthetase | ATP + L-Valine + tRNA(Val) → Diphosphate + AMP + L-Valyl-tRNA(Val) | cytosol | 6.1.1.9 | - | -
PHETRS: Phenylalanyl-tRNA synthetase | ATP + L-Phenylalanine + tRNA(Phe) ⇌ Diphosphate + AMP + L-Phenylalanyl-tRNA(Phe) | cytosol | 6.1.1.20 | - | -